model_carveme (pg42876/Project_DraftModels): Membrane Lipid Metabolism
Organism: an organism or community that the file does not name
5 reactions and 1 gene.
The model file names no subsystems; reactions are grouped by the subsystem or pathway that their identifiers have in BiGG, VMH, KEGG or MetaCyc, so a group may be only a fragment of its pathway.

- 2 Acetyl-CoA <=> Acetoacetyl-CoA + CoA in the cytosol. Acetyl-CoA C-acetyltransferase (EC 2.3.1.9), encoded by tr_K2R947_K2R947_METFP.
- Acetyl-CoA + Hexanoyl-CoA (n-C6:0CoA) <=> 3-Oxooctanoyl-CoA + CoA in the cytosol. Acetyl-CoA C-acyltransferase (hexanoyl-CoA) (r) (EC 2.3.1.9), no gene assigned.
- Acetyl-CoA + ATP + Bicarbonate => ADP + H+ + Malonyl CoA + Phosphate in the cytosol. Acetyl-CoA carboxylase (EC 6.4.1.2), no gene assigned.
- Crotonoyl-CoA + FADH2 => Butanoyl-CoA + FAD in the cytosol. Acyl-CoA dehydrogenase (butanoyl-CoA), no gene assigned.
- Hexadecenoyl-CoA (n-C16:1CoA) <=> Trans-Hexadec-2-enoyl-CoA in the cytosol. 3-cis-2-trans-enoyl-CoA isomerase (EC 5.3.3.8), no gene assigned.